AGORA2 Streptococcus agalactiae CCUG 49086: Butanoate metabolism
Organism: Streptococcus agalactiae CCUG 49086
5 reactions and 10 genes.

- (S)-2-Acetolactate + H+ -> (R)-Acetoin + CO2 in the cytosol. acetolactate decarboxylase (EC 4.1.1.5), encoded by WP_000005481.1 or SAG0078_RS119430.
- (R)-Acetoin + CoA + NAD+ <-> Acetaldehyde + Acetyl-CoA + H+ + NADH in the cytosol. acetoin dehydrogenase complex (EC 2.3.1.190), encoded by SAG0078_RS115415 and SAG0078_RS115420 and SAG0078_RS115405 and SAG0078_RS115410.
- R R 2 3 Butanediol + NAD+ <-> (R)-Acetoin + H+ + NADH in the cytosol. R R butanediol dehydrogenase (EC 1.1.1.4), encoded by SAG0078_RS120260.
- Acetoacetyl-CoA + H+ + NADPH -> (S)-3-hydroxybutanoyl-CoA(4-) + NADP+ in the cytosol. acetoacetyl-CoA reductase reversible, encoded by (SAG0078_RS114285 or WP_000153121.1) or (WP_000153121.1 or SAG0078_RS114285).
- H2O + NAD+ + Succinic semialdehyde <-> 2 H+ + NADH + Succinate in the cytosol. succinate-semialdehyde dehydrogenase (NAD), reversible (EC 1.2.1.16, 1.2.1.24), encoded by SAG0078_RS117550.